Pathway: Metabolic pathways - Natranaerofaba carboxydovora (part 4 of 5)
KEGG pathway ncd01100
Organism: Natranaerofaba carboxydovora (Prokaryotes > Bacteria > Clostridia > Natranaerofaba)
Derived from the reference map by orthology, which does not show that the pathway is active here.

Further reactions
  S-Methyl-5-thio-D-ribose 1-phosphate <=> S-Methyl-5-thio-D-ribulose 1-phosphate (R04420, EC 5.3.1.23). Catalysed by methylthioribose-1-phosphate isomerase: mtnA (ACONDI_01136).
  trans-Anhydromevalonate 5-phosphate <=> Isopentenyl phosphate. trans-Anhydromevalonate 5-phosphate <=> Isopentenyl phosphate + CO2 (R12895, EC 4.1.1.126). Catalysed by flavin prenyltransferase: ecdB (ACONDI_01352).
  L-2-Aminoadipate <=> 2-Oxoadipate. L-2-Aminoadipate + 2-Oxoglutarate <=> 2-Oxoadipate + L-Glutamate (R01939, EC 2.6.1.39). Catalysed by 2-aminoadipate transaminase: lysN (ACONDI_02518).
  Hydroxypyruvate <=> D-Glycerate. D-Glycerate + NAD+ <=> Hydroxypyruvate + NADH + H+ (R01388, EC 1.1.1.26). Catalysed by glyoxylate reductase: ACONDI_00172.
  D-Glycerate <=> 2-Phospho-D-glycerate. D-Glycerate + ATP <=> 2-Phospho-D-glycerate + ADP (R08572, EC 2.7.1.165). Catalysed by glycerate 2-kinase: garK (ACONDI_00260).
  alpha-D-Glucose 6-phosphate <=> beta-D-Glucose 6-phosphate (R02739, EC 5.3.1.9). Catalysed by glucose-6-phosphate isomerase: pgi.
  2-Phosphoglycolate <=> Glycolate. 2-Phosphoglycolate + H2O <=> Glycolate + Orthophosphate (R01334, EC 3.1.3.18). Catalysed by phosphoglycolate phosphatase: ACONDI_01408, ACONDI_01792, ppaX (ACONDI_01868).
  Glycolate + Oxygen <=> Glyoxylate + Hydrogen peroxide (R00475, EC 1.1.3.15). Catalysed by glycolate dehydrogenase FAD-linked subunit: ACONDI_01687.
  Glyoxylate + L-Glutamate <=> 2-Oxoglutarate + Glycine. Glycine + 2-Oxoglutarate <=> Glyoxylate + L-Glutamate (R00372, EC 2.6.1.-). Catalysed by 2-aminoadipate transaminase: lysN.
  Glyoxylate <=> Glycine. L-Alanine + Glyoxylate <=> Pyruvate + Glycine (R00369, EC 2.6.1.-). Catalysed by 2-aminoadipate transaminase: lysN.
  Uridine <=> alpha-D-Ribose 1-phosphate. Uridine + Orthophosphate <=> Uracil + alpha-D-Ribose 1-phosphate (R01876, EC 2.4.2.2). Catalysed by pyrimidine-nucleoside phosphorylase: pdp (ACONDI_01493).
  D-Ribulose 1-phosphate <=> Glycerone phosphate. D-Ribulose 1-phosphate <=> Glycerone phosphate + Glycolaldehyde (R12696, EC 4.1.2.17). Catalysed by L-fuculose-phosphate aldolase: fucA (ACONDI_01135).
  1,4-Dihydroxy-2-naphthoate + all-trans-Polyprenyl diphosphate <=> Demethylmenaquinol. all-trans-Polyprenyl diphosphate + 1,4-Dihydroxy-2-naphthoate <=> Demethylmenaquinol + Diphosphate + CO2 (R10757, EC 2.5.1.74). Catalysed by 1,4-dihydroxy-2-naphthoate polyprenyltransferase: menA_1 (ACONDI_01366), menA_2 (ACONDI_01627).
  4-Hydroxy-3-polyprenylbenzoate <=> 2-Polyprenylphenol. 2-Polyprenylphenol + CO2 <=> 4-Hydroxy-3-polyprenylbenzoate (R04985, EC 4.1.1.98). Catalysed by flavin prenyltransferase: ecdB.
  N-Succinyl-2-L-amino-6-oxoheptanedioate <=> N-Succinyl-LL-2,6-diaminoheptanedioate. N-Succinyl-LL-2,6-diaminoheptanedioate + 2-Oxoglutarate <=> N-Succinyl-2-L-amino-6-oxoheptanedioate + L-Glutamate (R04475, EC 2.6.1.17). Catalysed by acetylornithine/N-succinyldiaminopimelate aminotransferase: argD.
  (3S)-3-Hydroxyadipyl-CoA <=> 3-Oxoadipyl-CoA. (3S)-3-Hydroxyadipyl-CoA + NAD+ <=> 3-Oxoadipyl-CoA + NADH + H+ (R06941, EC 1.1.1.157). Catalysed by 3-hydroxybutyryl-CoA dehydrogenase: mmgB (ACONDI_00765).
  3-Oxoadipyl-CoA <=> Succinyl-CoA. Succinyl-CoA + Acetyl-CoA <=> CoA + 3-Oxoadipyl-CoA (R00829, EC 2.3.1.16). Catalysed by acetyl-CoA acyltransferase: fadA.
  (Z)-But-2-ene-1,2,3-tricarboxylate <=> (2S,3R)-3-Hydroxybutane-1,2,3-tricarboxylate. (2S,3R)-3-Hydroxybutane-1,2,3-tricarboxylate <=> (Z)-But-2-ene-1,2,3-tricarboxylate + H2O (R04425, EC 4.2.1.99). Catalysed by aconitate hydratase 2 / 2-methylisocitrate dehydratase: acnB.
  Oxaloacetate <=> L-Aspartate. L-Aspartate + 2-Oxoglutarate <=> Oxaloacetate + L-Glutamate (R00355, EC 2.6.1.1). Catalysed by aspartate aminotransferase: ACONDI_00337.
  Anthraniloyl-CoA <=> 2-Methylquinolin-4-ol. Anthraniloyl-CoA + 2 Malonyl-CoA <=> 2-Methylquinolin-4-ol + 3 CO2 + 3 CoA (R12049, EC 2.3.1.-). Catalysed by acyl carrier protein: acpP (ACONDI_00879).
  Indoleglycerol phosphate <=> Indole. Indoleglycerol phosphate <=> Indole + D-Glyceraldehyde 3-phosphate (R02340, EC 4.2.1.20). Catalysed by tryptophan synthase alpha chain: trpA; tryptophan synthase beta chain: trpB_1; tryptophan synthase beta chain: trpB_2.
  7-Cyano-7-carbaguanine <=> 7-Aminomethyl-7-carbaguanine. 7-Aminomethyl-7-carbaguanine + 2 NADP+ <=> 7-Cyano-7-carbaguanine + 2 NADPH + 2 H+ (R07605, EC 1.7.1.13). Catalysed by 7-cyano-7-deazaguanine reductase: queF (ACONDI_01428).
  Acetate <=> Acetyl-CoA. ATP + Acetate + CoA <=> AMP + Diphosphate + Acetyl-CoA (R00235, EC 6.2.1.1). Catalysed by acetyl-CoA synthetase: acsA_1 (ACONDI_01119), acsA_2 (ACONDI_02208), acsA_3 (ACONDI_02214).
  Acetyl-CoA <=> 5-Methyl-5,6,7,8-tetrahydromethanopterin. Acetyl-CoA + 5,6,7,8-Tetrahydromethanopterin <=> CoA + 5-Methyl-5,6,7,8-tetrahydromethanopterin + CO (R09096). Catalysed by acetyl-CoA decarbonylase/synthase, CODH/ACS complex subunit delta: acsD; acetyl-CoA decarbonylase/synthase, CODH/ACS complex subunit gamma: acsC_2.
  D-Glucose 1-phosphate <=> UDP-glucose. UTP + D-Glucose 1-phosphate <=> Diphosphate + UDP-glucose (R00289, EC 2.7.7.9). Catalysed by UTP--glucose-1-phosphate uridylyltransferase: gtaB_1 (ACONDI_02300), gtaB_2 (ACONDI_02334).
  2-Oxo-3-hydroxy-4-phosphobutanoate <=> O-Phospho-4-hydroxy-L-threonine. O-Phospho-4-hydroxy-L-threonine + 2-Oxoglutarate <=> 2-Oxo-3-hydroxy-4-phosphobutanoate + L-Glutamate (R05085, EC 2.6.1.52). Catalysed by phosphoserine aminotransferase: serC.
  Cadaverine <=> 5-Aminopentanal. Cadaverine + 2-Oxoglutarate <=> 5-Aminopentanal + L-Glutamate (R12214, EC 2.6.1.82). Catalysed by putrescine aminotransferase: pigE_1 (ACONDI_02928).
  Thiamin monophosphate <=> Thiamine. Thiamin monophosphate + H2O <=> Thiamine + Orthophosphate (R02135, EC 3.1.3.100). Catalysed by ribosome biogenesis GTPase / thiamine phosphate phosphatase: rsgA (ACONDI_00857).
  Uracil <=> 5,6-Dihydrouracil. 5,6-Dihydrouracil + NAD+ <=> Uracil + NADH + H+ (R00977, EC 1.3.1.1). Catalysed by dihydropyrimidine dehydrogenase (NAD+) subunit PreA: preA (ACONDI_02395).
  Thymine <=> (R)-5,6-Dihydrothymine. (R)-5,6-Dihydrothymine + NAD+ <=> Thymine + NADH + H+ (R11026, EC 1.3.1.1). Catalysed by dihydropyrimidine dehydrogenase (NAD+) subunit PreA: preA.
  5-Amino-6-(1-D-ribitylamino)uracil <=> 5-Amino-5-(4-hydroxybenzyl)-6-(D-ribitylimino)-5,6-dihydrouracil. 5-Amino-6-(1-D-ribitylamino)uracil + L-Tyrosine + S-Adenosyl-L-methionine <=> 5-Amino-5-(4-hydroxybenzyl)-6-(D-ribitylimino)-5,6-dihydrouracil + Iminoglycine + L-Methionine + 5'-Deoxyadenosine (R12161, EC 2.5.1.147). Catalysed by 5-amino-6-(D-ribitylamino)uracil---L-tyrosine 4-hydroxyphenyl transferase: fbiC_1 (ACONDI_01245).
  5-Amino-5-(4-hydroxybenzyl)-6-(D-ribitylimino)-5,6-dihydrouracil <=> 7,8-Didemethyl-8-hydroxy-5-deazariboflavin. 5-Amino-5-(4-hydroxybenzyl)-6-(D-ribitylimino)-5,6-dihydrouracil + S-Adenosyl-L-methionine <=> 7,8-Didemethyl-8-hydroxy-5-deazariboflavin + Ammonia + L-Methionine + 5'-Deoxyadenosine (R12162, EC 4.3.1.32). Catalysed by 7,8-didemethyl-8-hydroxy-5-deazariboflavin synthase: fbiC_2 (ACONDI_01246).
  L-Threonine <=> 2-Oxobutanoate. L-Threonine <=> 2-Oxobutanoate + Ammonia (R00996, EC 4.3.1.19). Catalysed by threonine dehydratase: tdcB (ACONDI_02886).
  Ammonia <=> L-Glutamine. ATP + L-Glutamate + Ammonia <=> ADP + Orthophosphate + L-Glutamine (R00253, EC 6.3.1.2). Catalysed by glutamine synthetase: glnA_1 (ACONDI_01391), glnA_2 (ACONDI_02519).
  D-Glyceraldehyde <=> D-Glycerate. D-Glyceraldehyde + H2O + Oxidized ferredoxin <=> D-Glycerate + H+ + Reduced ferredoxin (R08571, EC 1.2.7.5). Catalysed by aldehyde:ferredoxin oxidoreductase: ydhV_1 (ACONDI_00206), ydhV_4 (ACONDI_01007), ydhV_5 (ACONDI_01199), ydhV_6 (ACONDI_01330), ydhV_7 (ACONDI_01773), ydhV_8 (ACONDI_01820), ydhV_9 (ACONDI_01911), ydhV_10 (ACONDI_02004), ydhV_11 (ACONDI_02110), ydhV_12 (ACONDI_02153).
  Propanoyl-CoA <=> Propenoyl-CoA. Electron-transferring flavoprotein + Propanoyl-CoA <=> Reduced electron-transferring flavoprotein + Propenoyl-CoA (R04432, EC 1.3.8.1). Catalysed by butyryl-CoA dehydrogenase: acdA_1, acdA_3, mmgC.
  3-Oxopropanoate <=> Acetyl-CoA. 3-Oxopropanoate + CoA + NAD+ <=> Acetyl-CoA + CO2 + NADH + H+ (R00705, EC 1.2.1.18, 1.2.1.27). Catalysed by malonate-semialdehyde dehydrogenase (acetylating) / methylmalonate-semialdehyde dehydrogenase: iolA (ACONDI_00203).
  3-Oxopropanoate <=> Acetyl-CoA. 3-Oxopropanoate + CoA + NADP+ <=> Acetyl-CoA + CO2 + NADPH + H+ (R00706, EC 1.2.1.18). Catalysed by malonate-semialdehyde dehydrogenase (acetylating) / methylmalonate-semialdehyde dehydrogenase: iolA.
  Nitrate <=> Nitrite. 2 Ferrocytochrome + Nitrate <=> 2 Ferricytochrome + Nitrite + H2O (R03071, EC 1.9.6.1). Catalysed by nitrate reductase (cytochrome): napA_1.
  GTP <=> (8S)-3',8-Cyclo-7,8-dihydroguanosine 5'-triphosphate. GTP + S-Adenosyl-L-methionine + Reduced acceptor <=> (8S)-3',8-Cyclo-7,8-dihydroguanosine 5'-triphosphate + 5'-Deoxyadenosine + L-Methionine + Acceptor (R09394, EC 4.1.99.22). Catalysed by GTP 3',8-cyclase: moaA (ACONDI_00748).
  (8S)-3',8-Cyclo-7,8-dihydroguanosine 5'-triphosphate <=> Precursor Z. (8S)-3',8-Cyclo-7,8-dihydroguanosine 5'-triphosphate + H2O <=> Precursor Z + Diphosphate (R11372, EC 4.6.1.17). Catalysed by cyclic pyranopterin monophosphate synthase: moaC (ACONDI_00388).
  Adenylated molybdopterin <=> Molybdoenzyme molybdenum cofactor. Adenylated molybdopterin + Molybdate <=> Molybdoenzyme molybdenum cofactor + AMP + H2O (R09735, EC 2.10.1.1). Catalysed by molybdopterin molybdotransferase: moeA_2 (ACONDI_00751), moeA_3 (ACONDI_02148), moeA_4 (ACONDI_02149).
  L-Serine <=> Pyruvate. L-Serine <=> Pyruvate + Ammonia (R00220, EC 4.3.1.19). Catalysed by threonine dehydratase: tdcB.
  Decaprenol phosphate + UDP-N-acetyl-D-glucosamine <=> GlcNAc-pyrophosphoryldecaprenol. UDP-N-acetyl-D-glucosamine + Decaprenol phosphate <=> UMP + GlcNAc-pyrophosphoryldecaprenol (R12075, EC 2.7.8.35). Catalysed by UDP-GlcNAc:undecaprenyl-phosphate/decaprenyl-phosphate GlcNAc-1-phosphate transferase: tagO (ACONDI_02695).
  3'-Phosphoadenylyl sulfate <=> Sulfite. Thioredoxin + 3'-Phosphoadenylyl sulfate <=> Thioredoxin disulfide + Sulfite + Adenosine 3',5'-bisphosphate (R02021, EC 1.8.4.8). Catalysed by phosphoadenosine phosphosulfate reductase: cysH (ACONDI_01954).
  1-Acyl-sn-glycerol 3-phosphate <=> Phosphatidate. Phosphatidate + CoA <=> 1-Acyl-sn-glycerol 3-phosphate + Acyl-CoA (R02241, EC 2.3.1.51). Catalysed by 1-acyl-sn-glycerol-3-phosphate acyltransferase: plsC (ACONDI_01463).
  Octanoyl-[acp] <=> [Glycine cleavage system H]-N6-octanoyl-L-lysine. Octanoyl-[acp] + Glycine cleavage system H <=> [Glycine cleavage system H]-N6-octanoyl-L-lysine + Acyl-carrier protein (R12428, EC 2.3.1.181). Catalysed by lipoyl(octanoyl) transferase: lipM_1 (ACONDI_01539), lipM_2 (ACONDI_01885).
  (S)-1-Pyrroline-5-carboxylate <=> L-Proline. L-Proline + NAD+ <=> (S)-1-Pyrroline-5-carboxylate + NADH + H+ (R01248, EC 1.5.1.2). Catalysed by pyrroline-5-carboxylate reductase: proC.
  4-Aminobutanoate <=> Succinate semialdehyde. 4-Aminobutanoate + 2-Oxoglutarate <=> Succinate semialdehyde + L-Glutamate (R01648, EC 2.6.1.19). Catalysed by 4-aminobutyrate aminotransferase: dat_1 (ACONDI_00578).
  L-Ornithine <=> D-Ornithine (R00672, EC 5.1.1.12). Catalysed by ornithine racemase: orr (ACONDI_00635).
  L-Arogenate <=> L-Phenylalanine. L-Arogenate <=> L-Phenylalanine + H2O + CO2 (R00691, EC 4.2.1.51). Catalysed by chorismate mutase / prephenate dehydratase: pheA.
  Choline <=> Betaine aldehyde. Choline + NAD+ <=> Betaine aldehyde + NADH + H+ (R08557, EC 1.1.1.1). Catalysed by choline dehydrogenase: gbsB (ACONDI_02152).
  Choline <=> Betaine aldehyde. Choline + NADP+ <=> Betaine aldehyde + NADPH + H+ (R08558, EC 1.1.1.1). Catalysed by choline dehydrogenase: gbsB.
  CO <=> Acetyl-CoA. Acetyl-CoA + Tetrahydrosarcinapterin <=> CoA + 5-Methyl-H4SPT + CO (R10219). Catalysed by acetyl-CoA decarbonylase/synthase, CODH/ACS complex subunit delta: acsD; acetyl-CoA decarbonylase/synthase, CODH/ACS complex subunit gamma: acsC_2.
  Nitrite <=> Ammonia. Ammonia + 2 H2O + 6 Ferricytochrome c <=> Nitrite + 6 Ferrocytochrome c + 6 H+ (R05712, EC 1.7.2.2). Catalysed by nitrite reductase (cytochrome c-552): nrfA (ACONDI_01336).
  UDP-N-acetyl-alpha-D-glucosamine <=> UDP-N-acetyl-D-mannosamine (R00420, EC 5.1.3.14). Catalysed by UDP-N-acetylglucosamine 2-epimerase (non-hydrolysing): mnaA (ACONDI_02727).
  Hexadecanoic acid <=> Palmitoyl-CoA. ATP + Hexadecanoic acid + CoA <=> AMP + Palmitoyl-CoA + Diphosphate (R01280, EC 6.2.1.3). Catalysed by long-chain-fatty-acid---CoA ligase: fadD_1 (ACONDI_00834), lcfB_1 (ACONDI_01826), fadD_2 (ACONDI_02146).
  Ubiquinone + NADH + H+ => Ubiquinol + NAD+. Ubiquinone + NADH + H+ + 4 H+ <=> Ubiquinol + NAD+ + 4 H+ (R11945, EC 7.1.1.2). Catalysed by NADH-quinone oxidoreductase subunit E: hndA_1 (ACONDI_00245), hndA_2 (ACONDI_00297), hndA_4 (ACONDI_01722), nqo2 (ACONDI_02423), hndA_5 (ACONDI_02919); NADH-quinone oxidoreductase subunit F: hndC_1 (ACONDI_00244), hndC_2 (ACONDI_00299), hndC_3 (ACONDI_01149), hndC_4 (ACONDI_01723), hndC_5 (ACONDI_02422), hndC_6 (ACONDI_02922).
  D-Ribose 5-phosphate <=> 5-Phospho-alpha-D-ribose 1-diphosphate. ATP + D-Ribose 5-phosphate <=> AMP + 5-Phospho-alpha-D-ribose 1-diphosphate (R01049, EC 2.7.6.1). Catalysed by ribose-phosphate pyrophosphokinase: prs (ACONDI_02889).
  D-Ribose 5-phosphate + D-Glyceraldehyde 3-phosphate + L-Glutamine <=> Pyridoxal phosphate. D-Ribose 5-phosphate + D-Glyceraldehyde 3-phosphate + L-Glutamine <=> Pyridoxal phosphate + L-Glutamate + 3 H2O + Orthophosphate (R10089, EC 4.3.3.6). Catalysed by pyridoxal 5'-phosphate synthase pdxS subunit: pdxS (ACONDI_02828); pyridoxal 5'-phosphate synthase pdxT subunit: pdxT (ACONDI_02829).
  2-Oxoadipate <=> Glutaryl-CoA. 2-Oxoadipate + CoA + NAD+ <=> Glutaryl-CoA + CO2 + NADH + H+ (R01933, EC 1.2.1.-). Catalysed by dihydrolipoyl dehydrogenase: lpd_1, lpd_2, ACONDI_02412.
  Malonyl-[acyl-carrier protein] + Hexadecanoyl-[acp] <=> 3-Oxostearoyl-[acp]. Hexadecanoyl-[acp] + Malonyl-[acyl-carrier protein] <=> 3-Oxostearoyl-[acp] + Acyl-carrier protein + CO2 (R07762, EC 2.3.1.179). Catalysed by 3-oxoacyl-[acyl-carrier-protein] synthase II: fabF.
  3-Oxostearoyl-[acp] <=> (3R)-3-Hydroxyoctadecanoyl-[acyl-carrier protein]. 3-Oxostearoyl-[acp] + NADPH + H+ <=> (3R)-3-Hydroxyoctadecanoyl-[acyl-carrier protein] + NADP+ (R07763, EC 1.1.1.100). Catalysed by 3-oxoacyl-[acyl-carrier protein] reductase: fabG2, fabG_2, fabG_4.
  (3R)-3-Hydroxyoctadecanoyl-[acyl-carrier protein] <=> (2E)-Octadecenoyl-[acp]. (3R)-3-Hydroxyoctadecanoyl-[acyl-carrier protein] <=> (2E)-Octadecenoyl-[acp] + H2O (R07764, EC 2.3.1.-, 4.2.1.-). Catalysed by 3-hydroxyacyl-[acyl-carrier-protein] dehydratase: fabZ.
  (2E)-Octadecenoyl-[acp] <=> Octadecanoyl-[acyl-carrier protein]. (2E)-Octadecenoyl-[acp] + NADH + H+ <=> Octadecanoyl-[acyl-carrier protein] + NAD+ (R07765, EC 1.3.1.9). Catalysed by enoyl-[acyl-carrier protein] reductase II: ACONDI_00876.
  CoA <=> Acyl-carrier protein. CoA + Apo-[acyl-carrier protein] <=> Adenosine 3',5'-bisphosphate + Acyl-carrier protein (R01625, EC 2.7.8.7). Catalysed by holo-[acyl-carrier protein] synthase: acpS (ACONDI_02498).
  Acetoacetyl-CoA <=> (S)-3-Hydroxybutanoyl-CoA. (S)-3-Hydroxybutanoyl-CoA + NADP+ <=> Acetoacetyl-CoA + NADPH + H+ (R01976, EC 1.1.1.157). Catalysed by 3-hydroxybutyryl-CoA dehydrogenase: mmgB.
  (R)-3-Hydroxybutanoyl-CoA <=> Poly-beta-hydroxybutyrate. n (R)-3-Hydroxybutanoyl-CoA <=> Poly-beta-hydroxybutyrate + n CoA (R04254, EC 2.3.1.304). Catalysed by poly[(R)-3-hydroxyalkanoate] polymerase subunit PhaC: phaC_1 (ACONDI_00101), phaC_4 (ACONDI_01714), phaC_5 (ACONDI_01718); poly[(R)-3-hydroxyalkanoate] polymerase subunit PhaE: phaE_1 (ACONDI_00100), phaE_2 (ACONDI_01717).
  3-Oxopropanoate <=> beta-Alanine. beta-Alanine + 2-Oxoglutarate <=> 3-Oxopropanoate + L-Glutamate (R00908, EC 2.6.1.19). Catalysed by 4-aminobutyrate aminotransferase: dat_1.
  Propanoyl-CoA <=> Propanoyl phosphate. Propanoyl-CoA + Orthophosphate <=> Propanoyl phosphate + CoA (R00921, EC 2.3.1.8). Catalysed by putative phosphotransacetylase: pduL.
  Propanoyl-CoA <=> 2-Methylacetoacetyl-CoA. Propanoyl-CoA + Acetyl-CoA <=> CoA + 2-Methylacetoacetyl-CoA (R00927, EC 2.3.1.16). Catalysed by acetyl-CoA acyltransferase: fadA.
  Fumarate <=> L-Aspartate. L-Aspartate <=> Fumarate + Ammonia (R00490, EC 4.3.1.1). Catalysed by aspartate ammonia-lyase: aspA_1 (ACONDI_00489), aspA_2 (ACONDI_02254).
  L-Glutamate <=> L-Glutamine. L-Glutamine + H2O <=> L-Glutamate + Ammonia (R00256, EC 3.5.1.2, 6.3.5.5). Catalysed by glutaminase: glsA (ACONDI_01652); carbamoyl-phosphate synthase large subunit: carB_1, carB_2, carB_3; carbamoyl-phosphate synthase small subunit: carA; phosphoribosylformylglycinamidine synthase subunit PurQ / glutaminase: purQ.
  L-Glutamate <=> D-Glutamate (R00260, EC 5.1.1.3). Catalysed by glutamate racemase: murI (ACONDI_00353).
  2-Oxoglutarate <=> L-Glutamate. L-Glutamate + NAD+ + H2O <=> 2-Oxoglutarate + Ammonia + NADH + H+ (R00243, EC 1.4.1.2). Catalysed by glutamate dehydrogenase: rocG (ACONDI_01042).
  (4R)-4-Hydroxy-2-oxoglutarate <=> L-erythro-4-Hydroxyglutamate. L-erythro-4-Hydroxyglutamate + 2-Oxoglutarate <=> (4R)-4-Hydroxy-2-oxoglutarate + L-Glutamate (R05052, EC 2.6.1.1). Catalysed by aspartate aminotransferase: ACONDI_00337.
  (4R)-4-Hydroxy-2-oxoglutarate <=> L-erythro-4-Hydroxyglutamate. D-Aspartate + (4R)-4-Hydroxy-2-oxoglutarate <=> Oxaloacetate + L-erythro-4-Hydroxyglutamate (R05053, EC 2.6.1.21). Catalysed by D-alanine transaminase: dat_2 (ACONDI_01237), dat_3 (ACONDI_01430).
  Glyoxylate <=> Glycolate. Glycolate + Acceptor <=> Glyoxylate + Reduced acceptor (R00476, EC 1.1.99.14). Catalysed by glycolate dehydrogenase FAD-linked subunit: ACONDI_01687.
  Ammonia <=> Hydroxylamine. Ammonia + NAD+ + H2O <=> Hydroxylamine + NADH + H+ (R00143, EC 1.7.99.1). Catalysed by hydroxylamine reductase: hcp (ACONDI_00432).
  Ammonia <=> Carbamoyl phosphate. ATP + Ammonia + HCO3- <=> ADP + Carbamoyl phosphate + H2O (R00150, EC 2.7.2.2). Catalysed by carbamate kinase: arcC1 (ACONDI_00112).
  L-Aspartate <=> D-Aspartate (R00491, EC 5.1.1.13). Catalysed by aspartate racemase: racX (ACONDI_02754).
  Acetate <=> Acetyl-CoA. ATP + Acetate + CoA <=> ADP + Acetyl-CoA + Orthophosphate (R00229, EC 6.2.1.13). Catalysed by acetate---CoA ligase (ADP-forming): ACONDI_01344, ACONDI_01913, ACONDI_02405.
  Acetate <=> Acetyl adenylate. ATP + Acetate <=> Diphosphate + Acetyl adenylate (R00316, EC 6.2.1.1). Catalysed by acetyl-CoA synthetase: acsA_1, acsA_2, acsA_3.
  Acetyl adenylate <=> Acetyl-CoA. Acetyl adenylate + CoA <=> AMP + Acetyl-CoA (R00236, EC 6.2.1.1). Catalysed by acetyl-CoA synthetase: acsA_1, acsA_2, acsA_3.
  alpha-D-Ribose 1,2-cyclic phosphate 5-phosphate <=> D-Ribose 1,5-bisphosphate. alpha-D-Ribose 1,2-cyclic phosphate 5-phosphate + H2O <=> D-Ribose 1,5-bisphosphate (R10205, EC 3.1.4.55). Catalysed by phosphoribosyl 1,2-cyclic phosphate phosphodiesterase: phnP (ACONDI_02979).
  (S)-Lactate <=> (R)-Lactate (R01450, EC 5.1.2.1). Catalysed by lactate racemase: ACONDI_01409, ACONDI_01685.
  Acetyl phosphate <=> Acetate. Acetyl phosphate + H2O <=> Acetate + Orthophosphate (R00317, EC 3.6.1.7). Catalysed by acylphosphatase: acyP (ACONDI_02078).
  Pyruvate <=> L-Cysteine. L-Cysteine + H2O <=> Hydrogen sulfide + Pyruvate + Ammonia (R00782, EC 4.4.1.13). Catalysed by cysteine-S-conjugate beta-lyase: metC.
  L-Cystine <=> Thiocysteine. L-Cystine + H2O <=> Pyruvate + Ammonia + Thiocysteine (R02408, EC 4.4.1.13). Catalysed by cysteine-S-conjugate beta-lyase: metC.
  L-Cysteate <=> 3-Sulfopyruvate. L-Cysteate + 2-Oxoglutarate <=> 3-Sulfopyruvate + L-Glutamate (R02433, EC 2.6.1.1). Catalysed by aspartate aminotransferase: ACONDI_00337.
  Pyruvate <=> D-Alanine. D-Alanine + 2-Oxoglutarate <=> Pyruvate + D-Glutamate (R01148, EC 2.6.1.21). Catalysed by D-alanine transaminase: dat_2, dat_3.
  D-Alanine <=> D-Alanyl-D-alanine. ATP + 2 D-Alanine <=> ADP + Orthophosphate + D-Alanyl-D-alanine (R01150, EC 6.3.2.4). Catalysed by D-alanine-D-alanine ligase: ddlA (ACONDI_02827).
  Pyruvate <=> D-Alanine. D-Amino acid + Pyruvate <=> 2-Oxo acid + D-Alanine (R01344, EC 2.6.1.21). Catalysed by D-alanine transaminase: dat_2, dat_3.
  3-Sulfinylpyruvate <=> 3-Sulfino-L-alanine. 3-Sulfino-L-alanine + 2-Oxoglutarate <=> 3-Sulfinylpyruvate + L-Glutamate (R02619, EC 2.6.1.1). Catalysed by aspartate aminotransferase: ACONDI_00337.
  L-Cysteine + [Enzyme]-cysteine <=> [Enzyme]-S-sulfanylcysteine. [Enzyme]-cysteine + L-Cysteine <=> [Enzyme]-S-sulfanylcysteine + L-Alanine (R07460, EC 2.8.1.7). Catalysed by cysteine desulfurase: iscS_1 (ACONDI_02496), iscS_2 (ACONDI_02686).
  2-Hydroxyethanesulfonate <=> Acetaldehyde. 2-Hydroxyethanesulfonate <=> Acetaldehyde + Sulfite (R12763, EC 4.4.1.38). Catalysed by isethionate sulfite-lyase activating enzyme: bssD_1 (ACONDI_00249).
  Taurine <=> Sulfoacetaldehyde. Taurine + Pyruvate <=> Sulfoacetaldehyde + L-Alanine (R05652, EC 2.6.1.77). Catalysed by taurine-pyruvate aminotransferase: tpa (ACONDI_01914).
  Mercaptopyruvate <=> L-Cysteine. L-Cysteine + 2-Oxoglutarate <=> Mercaptopyruvate + Glutamate (R00896, EC 2.6.1.1). Catalysed by aspartate aminotransferase: ACONDI_00337.
  Phosphoenolpyruvate <=> Pyruvate. Nucleoside triphosphate + Pyruvate <=> NDP + Phosphoenolpyruvate (R02320, EC 2.7.1.40). Catalysed by pyruvate kinase: pyk.
  Oxaloacetate <=> L-Aspartate. L-Aspartate + H2O + Oxygen <=> Oxaloacetate + Ammonia + Hydrogen peroxide (R00357, EC 1.4.3.16). Catalysed by L-aspartate oxidase: frdA_2.
  Oxaloacetate <=> Pyruvate. Oxaloacetate + 2 Sodium cation <=> Pyruvate + CO2 + 2 Sodium cation (R12212, EC 7.2.4.2). Catalysed by oxaloacetate decarboxylase (Na+ extruding) subunit alpha: cfiA (ACONDI_01130); carboxybiotin decarboxylase: gcdB (ACONDI_01049).
  N,N-Dimethylglycine <=> Betaine. Betaine + Co(I) corrinoid protein <=> N,N-Dimethylglycine + Methyl-Co(III) corrinoid protein (R12787, EC 2.1.1.376). Catalysed by glycine betaine---corrinoid protein Co-methyltransferase: ACONDI_01179, ACONDI_01398, ACONDI_01399, ACONDI_01401, ACONDI_02393, ACONDI_03100.
  L-Threonine <=> L-Threonine O-3-phosphate. L-Threonine + ATP <=> L-Threonine O-3-phosphate + ADP (R06531, EC 2.7.1.177). Catalysed by L-threonine kinase: pduX (ACONDI_00699).
  L-Threonine O-3-phosphate <=> D-1-Aminopropan-2-ol O-phosphate. L-Threonine O-3-phosphate <=> D-1-Aminopropan-2-ol O-phosphate + CO2 (R06530, EC 4.1.1.81). Catalysed by threonine-phosphate decarboxylase: cobD_2 (ACONDI_00700).
  Glyoxylate <=> Glycolate. Glycolate + NAD+ <=> Glyoxylate + NADH + H+ (R00717, EC 1.1.1.26). Catalysed by glyoxylate reductase: ACONDI_00172.
  2-Oxoglutarate <=> Succinyl-CoA. 2-Oxoglutarate + CoA + NAD+ <=> Succinyl-CoA + CO2 + NADH + H+ (R08549, EC 1.2.1.105). Catalysed by dihydrolipoyl dehydrogenase: lpd_1, lpd_2, ACONDI_02412.
  D-Glutamate <=> D-Glutamine. D-Glutamine + H2O <=> D-Glutamate + Ammonia (R01579, EC 3.5.1.2). Catalysed by glutaminase: glsA; phosphoribosylformylglycinamidine synthase subunit PurQ / glutaminase: purQ.
  5'-Methylthioadenosine <=> 5'-S-Methyl-5'-thioinosine. 5'-Methylthioadenosine + H2O <=> 5'-S-Methyl-5'-thioinosine + Ammonia (R09660, EC 3.5.4.31). Catalysed by 5-methylthioadenosine/S-adenosylhomocysteine deaminase: mtaD (ACONDI_00155).
  2-Methylpropanoyl-CoA <=> 2-Methylprop-2-enoyl-CoA. 2-Methylpropanoyl-CoA + Acceptor <=> 2-Methylprop-2-enoyl-CoA + Reduced acceptor (R02661, EC 1.3.8.1, 1.3.8.7). Catalysed by butyryl-CoA dehydrogenase: acdA_1, acdA_3, mmgC; acyl-CoA dehydrogenase: carC_1.
  (S)-Methylmalonate semialdehyde <=> Propanoyl-CoA. (S)-Methylmalonate semialdehyde + CoA + NAD+ <=> Propanoyl-CoA + CO2 + NADH + H+ (R00935, EC 1.2.1.27). Catalysed by malonate-semialdehyde dehydrogenase (acetylating) / methylmalonate-semialdehyde dehydrogenase: iolA.
  D-Phenylalanine <=> Phenylpyruvate. D-Phenylalanine + 2-Oxoglutarate <=> Phenylpyruvate + D-Glutamate (R01582, EC 2.6.1.21). Catalysed by D-alanine transaminase: dat_2, dat_3.
  L-Phenylalanine <=> 2-Phenylacetamide. L-Phenylalanine + Oxygen <=> 2-Phenylacetamide + CO2 (R00698, EC 1.11.1.21). Catalysed by catalase-peroxidase: katG (ACONDI_01830).
  4-Coumaryl alcohol <=> p-Hydroxyphenyl lignin (R04007, EC 1.11.1.21). Catalysed by catalase-peroxidase: katG.
  Coniferyl alcohol <=> Guaiacyl lignin (R02596, EC 1.11.1.21). Catalysed by catalase-peroxidase: katG.
  Sinapyl alcohol <=> Syringyl lignin (R03919, EC 1.11.1.21). Catalysed by catalase-peroxidase: katG.
  Itaconate <=> Itaconyl-CoA. ATP + Itaconate + CoA <=> ADP + Orthophosphate + Itaconyl-CoA (R02404, EC 6.2.1.5). Catalysed by succinyl-CoA synthetase alpha subunit: sucD_1, sucD_2; succinyl-CoA synthetase beta subunit: sucC_1, sucC_2.
  GTP <=> Guanosine 3'-diphosphate 5'-triphosphate. ATP + GTP <=> AMP + Guanosine 3'-diphosphate 5'-triphosphate (R00429, EC 2.7.6.5). Catalysed by GTP diphosphokinase / guanosine-3',5'-bis(diphosphate) 3'-diphosphatase: relA (ACONDI_00796).
  Guanosine 3'-diphosphate 5'-triphosphate <=> Guanosine 3',5'-bis(diphosphate). Guanosine 3'-diphosphate 5'-triphosphate + H2O <=> Guanosine 3',5'-bis(diphosphate) + Orthophosphate (R03409, EC 3.6.1.11, 3.6.1.40). Catalysed by exopolyphosphatase / guanosine-5'-triphosphate,3'-diphosphate pyrophosphatase: ppx (ACONDI_02903).
  Guanosine 3',5'-bis(diphosphate) <=> GDP. Guanosine 3',5'-bis(diphosphate) + H2O <=> GDP + Diphosphate (R00336, EC 3.1.7.2). Catalysed by GTP diphosphokinase / guanosine-3',5'-bis(diphosphate) 3'-diphosphatase: relA.
  GDP <=> GTP. GTP + Pyruvate <=> GDP + Phosphoenolpyruvate (R00430, EC 2.7.1.40). Catalysed by pyruvate kinase: pyk.
  GTP <=> 3',5'-Cyclic GMP. GTP <=> 3',5'-Cyclic GMP + Diphosphate (R00434, EC 4.6.1.1). Catalysed by adenylate cyclase: cyaB (ACONDI_02565).
  Guanine <=> GMP. GMP + Diphosphate <=> Guanine + 5-Phospho-alpha-D-ribose 1-diphosphate (R01229, EC 2.4.2.8). Catalysed by hypoxanthine phosphoribosyltransferase: hpt (ACONDI_02907).
  Xanthine <=> Xanthosine 5'-phosphate. Xanthosine 5'-phosphate + Diphosphate <=> Xanthine + 5-Phospho-alpha-D-ribose 1-diphosphate (R02142, EC 2.4.2.8). Catalysed by hypoxanthine phosphoribosyltransferase: hpt.
  Xanthosine 5'-phosphate <=> Xanthosine. Xanthosine 5'-phosphate + H2O <=> Xanthosine + Orthophosphate (R02719, EC 3.1.3.5). Catalysed by 5'/3'-nucleotidase: surE.
  Xanthosine <=> Xanthine. Xanthosine + Orthophosphate <=> Xanthine + alpha-D-Ribose 1-phosphate (R02297, EC 2.4.2.1). Catalysed by purine-nucleoside phosphorylase: punA.
  dGTP <=> dGMP. dGTP + H2O <=> dGMP + Diphosphate (R01855, EC 3.6.1.-). Catalysed by XTP/dITP diphosphohydrolase: ACONDI_00358.
  dGTP <=> Deoxyguanosine. dGTP + H2O <=> Deoxyguanosine + Triphosphate (R01856, EC 3.1.5.1). Catalysed by dGTPase: dgt (ACONDI_00646).
  Deoxyguanosine <=> dGMP. dGMP + H2O <=> Deoxyguanosine + Orthophosphate (R01968, EC 3.1.3.5). Catalysed by 5'/3'-nucleotidase: surE.
  Deoxyguanosine <=> Guanine. Deoxyguanosine + Orthophosphate <=> Guanine + 2-Deoxy-D-ribose 1-phosphate (R01969, EC 2.4.2.1). Catalysed by purine-nucleoside phosphorylase: punA.
  GTP <=> dGTP. GTP + Formate <=> dGTP + CO2 + H2O (R11633, EC 1.1.98.6). Catalysed by ribonucleoside-triphosphate reductase (formate): nrdD (ACONDI_02947).
  Folinic acid <=> 5,10-Methenyltetrahydrofolate. ATP + Folinic acid + H+ <=> ADP + Orthophosphate + 5,10-Methenyltetrahydrofolate (R02301, EC 6.3.3.2). Catalysed by 5-formyltetrahydrofolate cyclo-ligase: ygfA (ACONDI_02168).
  Tetrahydrofolate <=> 10-Formyltetrahydrofolate. L-Methionyl-tRNA + 10-Formyltetrahydrofolate <=> Tetrahydrofolate + N-Formylmethionyl-tRNA (R03940, EC 2.1.2.9). Catalysed by methionyl-tRNA formyltransferase: fmt (ACONDI_00850).
  Tetrahydrofolate <=> 5,10-Methenyltetrahydrofolate. 5'-Phosphoribosylglycinamide + 5,10-Methenyltetrahydrofolate + H2O <=> 5'-Phosphoribosyl-N-formylglycinamide + Tetrahydrofolate (R04326, EC 2.1.2.2). Catalysed by phosphoribosylglycinamide formyltransferase 1: purN.
  L-Methionine <=> Methanethiol. O-Acetyl-L-homoserine + Methanethiol <=> L-Methionine + Acetate (R00651, EC 2.5.1.49). Catalysed by O-acetylhomoserine (thiol)-lyase: mdeA (ACONDI_00139).
  Adenosine <=> Adenine. Adenosine + Orthophosphate <=> Adenine + alpha-D-Ribose 1-phosphate (R01561, EC 2.4.2.1). Catalysed by purine-nucleoside phosphorylase: punA; purine-nucleoside/S-methyl-5'-thioadenosine phosphorylase / adenosine deaminase: yfiH.
  ATP <=> 3',5'-Cyclic AMP. ATP <=> 3',5'-Cyclic AMP + Diphosphate (R00089, EC 4.6.1.1). Catalysed by adenylate cyclase: cyaB.
  dATP <=> dADP. dATP + Pyruvate <=> dADP + Phosphoenolpyruvate (R01138, EC 2.7.1.40). Catalysed by pyruvate kinase: pyk.
  dADP <=> dAMP. ATP + dAMP <=> ADP + dADP (R01547, EC 2.7.4.3). Catalysed by adenylate kinase: adk.
  dAMP <=> Deoxyadenosine. dAMP + H2O <=> Deoxyadenosine + Orthophosphate (R02088, EC 3.1.3.5). Catalysed by 5'/3'-nucleotidase: surE.
  Deoxyadenosine <=> Adenine. Deoxyadenosine + Orthophosphate <=> Adenine + 2-Deoxy-D-ribose 1-phosphate (R02557, EC 2.4.2.1). Catalysed by purine-nucleoside phosphorylase: punA.
  ATP <=> dATP. ATP + Formate <=> dATP + CO2 + H2O (R11634, EC 1.1.98.6). Catalysed by ribonucleoside-triphosphate reductase (formate): nrdD.
  Hydrogen sulfide <=> Sulfur. Hydrogen sulfide + NAD+ <=> Sulfur + NADH + H+ (R10419, EC 1.8.1.18). Catalysed by CoA-dependent NAD(P)H sulfur oxidoreductase: cdr_2 (ACONDI_02759).
  Hydrogen sulfide <=> Sulfur. Hydrogen sulfide + NADP+ <=> Sulfur + NADPH + H+ (R10438, EC 1.8.1.18). Catalysed by CoA-dependent NAD(P)H sulfur oxidoreductase: cdr_2.
  Cob(I)yrinate a,c diamide <=> Adenosyl cobyrinate a,c diamide. Cob(I)yrinate a,c diamide + ATP <=> Adenosyl cobyrinate a,c diamide + Triphosphate (R05220, EC 2.5.1.17). Catalysed by cob(I)alamin adenosyltransferase: cobO_1, cobO_2, cobO_3.
  Hypoxanthine <=> Adenine. Adenine + H2O <=> Hypoxanthine + Ammonia (R01244, EC 3.5.4.2). Catalysed by adenine deaminase: adeC (ACONDI_01175).
  Hypoxanthine <=> Deoxyinosine. Deoxyinosine + Orthophosphate <=> Hypoxanthine + 2-Deoxy-D-ribose 1-phosphate (R02748, EC 2.4.2.1). Catalysed by purine-nucleoside phosphorylase: punA.
  IMP <=> Hypoxanthine. IMP + Diphosphate <=> Hypoxanthine + 5-Phospho-alpha-D-ribose 1-diphosphate (R01132, EC 2.4.2.8). Catalysed by hypoxanthine phosphoribosyltransferase: hpt.
  Dimethylallyl diphosphate <=> tRNA containing 6-isopentenyladenosine. Dimethylallyl diphosphate + tRNA adenine <=> Diphosphate + tRNA containing 6-isopentenyladenosine (R01122, EC 2.5.1.75). Catalysed by tRNA dimethylallyltransferase: miaA (ACONDI_01079).
  3-Methyl-2-oxobutanoic acid <=> L-Valine. L-Valine + H2O + NAD+ <=> 3-Methyl-2-oxobutanoic acid + Ammonia + NADH + H+ (R01434, EC 1.4.1.9). Catalysed by leucine dehydrogenase: ldh (ACONDI_01505).
  2-Oxobutanoate <=> Propanoyl-CoA. 2 Oxidized ferredoxin + 2-Oxobutanoate + CoA <=> 2 Reduced ferredoxin + Propanoyl-CoA + CO2 + 2 H+ (R01199, EC 1.2.7.1). Catalysed by pyruvate ferredoxin oxidoreductase alpha subunit: porA; pyruvate ferredoxin oxidoreductase beta subunit: porB; pyruvate ferredoxin oxidoreductase delta subunit: porD; pyruvate ferredoxin oxidoreductase gamma subunit: porC_5.
  (S)-3-Methyl-2-oxopentanoic acid <=> L-Isoleucine. L-Isoleucine + NAD+ + H2O <=> (S)-3-Methyl-2-oxopentanoic acid + Ammonia + NADH + H+ (R02196, EC 1.4.1.9). Catalysed by leucine dehydrogenase: ldh.
  D-Fructose 1-phosphate <=> Glycerone phosphate. D-Fructose 1-phosphate <=> Glycerone phosphate + D-Glyceraldehyde (R02568, EC 4.1.2.13). Catalysed by fructose-bisphosphate aldolase, class II: fba.
  beta-D-Glucose <=> beta-D-Glucose 6-phosphate. ATP + beta-D-Glucose <=> ADP + beta-D-Glucose 6-phosphate (R01600, EC 2.7.1.2). Catalysed by glucokinase: nanK.
  CTP <=> CMP. CTP + H2O <=> CMP + Diphosphate (R00515, EC 3.6.1.-). Catalysed by nucleoside triphosphate pyrophosphatase: maf (ACONDI_00401).
  CMP <=> Cytidine. CMP + H2O <=> Cytidine + Orthophosphate (R00511, EC 3.1.3.5). Catalysed by 5'/3'-nucleotidase: surE.
  Cytidine <=> Uridine. Cytidine + H2O <=> Uridine + Ammonia (R01878, EC 3.5.4.5). Catalysed by cytidine deaminase: cdd (ACONDI_00634).
  Cytidine <=> Cytosine. Cytidine + Orthophosphate <=> Cytosine + alpha-D-Ribose 1-phosphate (R02296, EC 2.4.2.2). Catalysed by pyrimidine-nucleoside phosphorylase: pdp.
  CDP <=> CMP. ATP + CMP <=> ADP + CDP (R00512, EC 2.7.4.25). Catalysed by CMP/dCMP kinase: ACONDI_00551, cmk (ACONDI_01464).
  dUDP <=> dUMP. ATP + dUMP <=> ADP + dUDP (R02098, EC 2.7.4.9). Catalysed by dTMP kinase: tmk.
  dUMP <=> dCMP. dCMP + H2O <=> dUMP + Ammonia (R01663, EC 3.5.4.12). Catalysed by dCMP deaminase: ACONDI_02728.
  dUTP <=> UTP. UTP + Formate <=> dUTP + CO2 + H2O (R11635, EC 1.1.98.6). Catalysed by ribonucleoside-triphosphate reductase (formate): nrdD.
  CTP <=> dCTP. CTP + Formate <=> dCTP + CO2 + H2O (R11636, EC 1.1.98.6). Catalysed by ribonucleoside-triphosphate reductase (formate): nrdD.
  L-Lysine <=> (3S)-3,6-Diaminohexanoate (R00461, EC 5.4.3.2). Catalysed by lysine 2,3-aminomutase: kamA (ACONDI_02750).
  5-Aminopentanoate <=> D-Proline (R02825, EC 1.21.4.1, 1.4.1.12). Catalysed by D-proline reductase (dithiol) PrdA: prdA (ACONDI_01659); 2,4-diaminopentanoate dehydrogenase: ord (ACONDI_00602).
  Glutaconyl-1-CoA <=> Crotonoyl-CoA. Glutaconyl-1-CoA <=> Crotonoyl-CoA + CO2 (R03028, EC 1.3.8.6, 7.2.4.5). Catalysed by carboxybiotin decarboxylase: gcdB.
  D-Lysine <=> 6-Amino-2-oxohexanoate. D-Lysine + 2-Oxo acid <=> 6-Amino-2-oxohexanoate + D-Amino acid (R02851, EC 2.6.1.21). Catalysed by D-alanine transaminase: dat_2, dat_3.
